One subsystem of AGORA2 Helicobacter pylori R32b, a genome-scale metabolic model of Helicobacter pylori R32b, version 2.01: 14 reactions and 14 genes.
Reactions are grouped by the subsystem they have in other AGORA2 strains.

1. 3-Mercaptopyruvate Sulfurtransferase, EC 2.8.1.2
   hydrogen cyanide + 3-mercaptopyruvate => proton + Pyruvate + thiocyanate  (cytoplasm)
   Genes: WP_000376931.1 or WP_001155597.1 or OUG_RS09930

2. L-methionine-S-oxide reductase, reversible, EC 1.8.4.13, 1.8.4.14
   L-Methionine Sulfoxide + Reduced thioredoxin <=> Water + L-methionine + Oxidized thioredoxin  (cytoplasm)
   Genes: OUG_RS06555

3. Methionine Adenosyltransferase, EC 2.5.1.6
   ATP + Water + L-methionine => S-Adenosyl-L-methionine + hydrogenphosphate + Diphosphate  (cytoplasm)
   Genes: OUG_RS06685

4. S-adenosyl-L-methionine:S-adenosyl-L-methionine 3-amino-3-carboxypropyltransferase
   3 S-Adenosyl-L-methionine <=> 3 5-Methylthioadenosine + 4 proton + Nicotianamine  (cytoplasm)
   Genes: WP_001912634.1

5. 5-MethyltetrahydrofolateL-homocysteine S-methyltransferase, EC 2.1.1.13
   5-Methyltetrahydrofolate + L-homocysteine <=> proton + L-methionine + 5,6,7,8-Tetrahydrofolate  (cytoplasm)
   Genes: WP_000852803.1

6. cysteine synthase (Thiosulfate), EC 2.5.1.47
   O-Acetyl-L-serine + Reduced thioredoxin + thiosulfate(2-) <=> Acetate + L-cysteine + proton + Sulfite + Oxidized thioredoxin  (cytoplasm)
   Genes: WP_001912634.1

7. Cysteine Desulfhydrase, EC 4.4.1.1
   L-cysteine + Water => Hydrogen sulfide + Ammonium + Pyruvate  (cytoplasm)
   Genes: OUG_RS07120 or WP_001242883.1

8. cysteine synthase, EC 2.5.1.47
   O-Acetyl-L-serine + Hydrogen sulfide => Acetate + L-cysteine + proton  (cytoplasm)
   Genes: 1145112.3.1017_8.peg

9. 3-Mercaptopyruvate:Cyanide Sulfurtransferase, EC 2.8.1.2
   3-mercaptopyruvate + Sulfite => Pyruvate + thiosulfate(2-)  (cytoplasm)
   Genes: OUG_RS09930 or WP_001155597.1 or WP_000376931.1

10. S-ribosylhomocysteine cleavage enzyme, EC 4.4.1.21
   S-Ribosyl-L-homocysteine => 4,5-dihydroxy-2,3-pentanedione + L-homocysteine  (cytoplasm)
   Genes: WP_000856629.1 or OUG_RS07125

11. Cystathionine Beta-Synthase, EC 4.2.1.22
   L-homocysteine + L-serine => L-cystathionine + Water  (cytoplasm)
   Genes: 1145112.3.1017_8.peg

12. Cystathionine G-Lyase, EC 4.4.1.1
   L-cystathionine + Water => 2-Oxobutanoate + L-cysteine + Ammonium  (cytoplasm)
   Genes: OUG_RS07120

13. Serine acetyltransferase (EC 2.3.1.30)
   Acetyl-CoA + L-serine => O-Acetyl-L-serine + Coenzyme A  (cytoplasm)
   Genes: 1145112.3.1396_1.peg

14. L-Serine Ammonia-Lyase Ec:4.3.1.17
   L-serine => Ammonium + Pyruvate  (cytoplasm)
   Genes: OUG_RS07000 and OUG_RS07000

Genes: WP_001912634.1, OUG_RS07120, WP_001242883.1, 1145112.3.1017_8.peg, OUG_RS09930, WP_001155597.1, WP_000376931.1, OUG_RS06685, OUG_RS06555, WP_000852803.1, WP_000856629.1, OUG_RS07125, 1145112.3.1396_1.peg, OUG_RS07000

Subsystem: Methionine and cysteine metabolism